# Microbial metabolism in diverse environments - Legionella pneumophila subsp. pneumophila Thunder Bay (part 1 of 2)
KEGG pathway lpm01120
Organism: Legionella pneumophila subsp. pneumophila Thunder Bay (Prokaryotes > Bacteria > other Gammaproteobacteria > Legionella)
Projected from a reference pathway through KEGG orthologs, so not all of it need apply to this organism.
Class: Pathway map

## Methylcitrate cycle (module M00982, complete in this genome)
1. Oxaloacetate + Propanoyl-CoA <=> 2-Methylcitrate. 2-Methylcitrate + CoA <=> Propanoyl-CoA + Oxaloacetate + H2O (R00931, EC 2.3.3.5). Catalysed by 2-methylcitrate synthase: LP6_1508.
2. 2-Methylcitrate <=> 2-Methyl-trans-aconitate. Reaction R11263. No gene is listed for this step.
3. 2-Methyl-trans-aconitate <=> (Z)-But-2-ene-1,2,3-tricarboxylate. Reaction R11264. No gene is listed for this step.
* Alternative to steps 2-3: 2-Methylcitrate <=> (Z)-But-2-ene-1,2,3-tricarboxylate. 2-Methylcitrate <=> (Z)-But-2-ene-1,2,3-tricarboxylate + H2O (R04424, EC 4.2.1.79). Catalysed by 2-methylcitrate dehydratase: prpD1 (LP6_1507).
4. (Z)-But-2-ene-1,2,3-tricarboxylate <=> (2S,3R)-3-Hydroxybutane-1,2,3-tricarboxylate. (2S,3R)-3-Hydroxybutane-1,2,3-tricarboxylate <=> (Z)-But-2-ene-1,2,3-tricarboxylate + H2O (R04425, EC 4.2.1.99). Catalysed by aconitate hydratase A / 2-methylisocitrate dehydratase: acnA (LP6_1669).
5. (2S,3R)-3-Hydroxybutane-1,2,3-tricarboxylate <=> Succinate. (2S,3R)-3-Hydroxybutane-1,2,3-tricarboxylate <=> Pyruvate + Succinate (R00409, EC 4.1.3.30). Catalysed by methylisocitrate lyase: prpB (LP6_0056).
6. Succinate <=> Fumarate. Quinone + Succinate <=> Hydroquinone + Fumarate (R02164, EC 1.3.5.1). Catalysed by succinate dehydrogenase flavoprotein subunit: sdhA1 (LP6_0523); succinate dehydrogenase iron-sulfur subunit: sdhB1 (LP6_0524); succinate dehydrogenase cytochrome b subunit: sdhC (LP6_0521); succinate dehydrogenase membrane anchor subunit: sdhD (LP6_0522).
7. Fumarate <=> (S)-Malate. (S)-Malate <=> Fumarate + H2O (R01082, EC 4.2.1.2). Catalysed by fumarate hydratase, class II: fumC (LP6_2972).
8. (S)-Malate <=> Oxaloacetate. (S)-Malate + NAD+ <=> Oxaloacetate + NADH + H+ (R00342, EC 1.1.1.37). Catalysed by malate dehydrogenase: mdh (LP6_2381).

## Entner-Doudoroff pathway, glucose-6P => glyceraldehyde-3P + pyruvate (module M00008, complete in this genome)
1. beta-D-Glucose 6-phosphate <=> D-Glucono-1,5-lactone 6-phosphate. beta-D-Glucose 6-phosphate + NADP+ <=> D-Glucono-1,5-lactone 6-phosphate + NADPH + H+ (R02736, EC 1.1.1.363, 1.1.1.49). Catalysed by glucose-6-phosphate 1-dehydrogenase: zwf (LP6_0409).
2. D-Glucono-1,5-lactone 6-phosphate <=> 6-Phospho-D-gluconate. D-Glucono-1,5-lactone 6-phosphate + H2O <=> 6-Phospho-D-gluconate (R02035, EC 3.1.1.31). Catalysed by 6-phosphogluconolactonase: pgl (LP6_0410).
3. 6-Phospho-D-gluconate <=> 2-Dehydro-3-deoxy-6-phospho-D-gluconate. 6-Phospho-D-gluconate <=> 2-Dehydro-3-deoxy-6-phospho-D-gluconate + H2O (R02036, EC 4.2.1.12). Catalysed by phosphogluconate dehydratase: edd (LP6_0411).
4. 2-Dehydro-3-deoxy-6-phospho-D-gluconate <=> D-Glyceraldehyde 3-phosphate + Pyruvate (R05605, EC 4.1.2.14). Catalysed by 2-dehydro-3-deoxyphosphogluconate aldolase / (4S)-4-hydroxy-2-oxoglutarate aldolase: eda (LP6_0413), eda1 (LP6_0927).

## Phosphate acetyltransferase-acetate kinase pathway, acetyl-CoA => acetate (module M00579, complete in this genome)
1. Acetyl-CoA <=> Acetyl phosphate. Acetyl-CoA + Orthophosphate <=> CoA + Acetyl phosphate (R00230, EC 2.3.1.8). Catalysed by phosphate acetyltransferase: pta (LP6_2290).
2. Acetyl phosphate <=> Acetate. ATP + Acetate <=> ADP + Acetyl phosphate (R00315, EC 2.7.2.1). Catalysed by acetate kinase: ackA2 (LP6_2291).

## Reductive citrate cycle (Arnon-Buchanan cycle) (module M00173, partly present)
1. Acetyl-CoA <=> Pyruvate. 2 Reduced ferredoxin + Acetyl-CoA + CO2 + 2 H+ <=> 2 Oxidized ferredoxin + Pyruvate + CoA (R01196, EC 1.2.7.11). Catalysed by 2-oxoglutarate/2-oxoacid ferredoxin oxidoreductase subunit alpha: LP6_0935; 2-oxoglutarate/2-oxoacid ferredoxin oxidoreductase subunit beta: korB (LP6_0936).
2. Pyruvate <=> Phosphoenolpyruvate. ATP + Pyruvate + H2O <=> AMP + Phosphoenolpyruvate + Orthophosphate (R00199, EC 2.7.9.2). Catalysed by pyruvate, water dikinase: LP6_2197.
3. Phosphoenolpyruvate <=> Oxaloacetate. Orthophosphate + Oxaloacetate <=> H2O + Phosphoenolpyruvate + CO2 (R00345, EC 4.1.1.31). Catalysed by phosphoenolpyruvate carboxylase: capP (LP6_1585).
* Alternative to steps 2-3: Pyruvate <=> Oxaloacetate. ATP + Pyruvate + HCO3- <=> ADP + Orthophosphate + Oxaloacetate (R00344, EC 6.4.1.1). Catalysed by pyruvate carboxylase subunit A: LP6_2696; pyruvate carboxylase subunit B: LP6_0457.
4. Oxaloacetate <=> (S)-Malate. Reaction R00342 (mdh), as in step 8 of module M00982.
5. (S)-Malate <=> Fumarate. Reaction R01082 (fumC), as in step 7 of module M00982.
6. Fumarate <=> Succinate. Reaction R02164 (sdhA1, sdhB1, sdhC, sdhD), as in step 6 of module M00982.
7. Succinate <=> Succinyl-CoA. ATP + Succinate + CoA <=> ADP + Orthophosphate + Succinyl-CoA (R00405, EC 6.2.1.5). Catalysed by succinyl-CoA synthetase alpha subunit: sucD (LP6_0528); succinyl-CoA synthetase beta subunit: sucC (LP6_0527).
8. Succinyl-CoA <=> 2-Oxoglutarate. 2 Reduced ferredoxin + Succinyl-CoA + CO2 + 2 H+ <=> 2 Oxidized ferredoxin + 2-Oxoglutarate + CoA (R01197, EC 1.2.7.11, 1.2.7.3). Catalysed by 2-oxoglutarate/2-oxoacid ferredoxin oxidoreductase subunit alpha: LP6_0935; 2-oxoglutarate/2-oxoacid ferredoxin oxidoreductase subunit beta: korB.
9. 2-Oxoglutarate <=> Isocitrate. Isocitrate + NADP+ <=> 2-Oxoglutarate + CO2 + NADPH + H+ (R00267, EC 1.1.1.42). Catalysed by isocitrate dehydrogenase: icd (LP6_0800).
10. Isocitrate <=> cis-Aconitate. Isocitrate <=> cis-Aconitate + H2O (R01900, EC 4.2.1.3). Catalysed by aconitate hydratase: acnA.
11. cis-Aconitate <=> Citrate. Citrate <=> cis-Aconitate + H2O (R01325, EC 4.2.1.3). Catalysed by aconitate hydratase: acnA.
12. Citrate <=> (3S)-Citryl-CoA. Reaction R01322. No gene is listed for this step.
13. (3S)-Citryl-CoA <=> Oxaloacetate + Acetyl-CoA. Reaction R00354. No gene is listed for this step.

## Pentose phosphate pathway (Pentose phosphate cycle) (module M00004, partly present)
1. beta-D-Glucose 6-phosphate <=> D-Glucono-1,5-lactone 6-phosphate. Reaction R02736 (zwf), as in step 1 of module M00008. Alternatively: beta-D-Glucose 6-phosphate + NAD+ <=> D-Glucono-1,5-lactone 6-phosphate + NADH + H+ (R10907, EC 1.1.1.363). Catalysed by glucose-6-phosphate 1-dehydrogenase: zwf.
2. D-Glucono-1,5-lactone 6-phosphate <=> 6-Phospho-D-gluconate. Reaction R02035 (pgl), as in step 2 of module M00008.
3. 6-Phospho-D-gluconate <=> D-Ribulose 5-phosphate. Reaction R01528 or R10221. No gene is listed for this step.
4. D-Ribulose 5-phosphate <=> D-Xylulose 5-phosphate (R01529, EC 5.1.3.1). Catalysed by ribulose-phosphate 3-epimerase: rpe (LP6_0648).
5. From the product of step 3: D-Ribulose 5-phosphate <=> D-Ribose 5-phosphate. D-Ribose 5-phosphate <=> D-Ribulose 5-phosphate (R01056, EC 5.3.1.6). Catalysed by ribose 5-phosphate isomerase A: rpiA (LP6_0099).
6. D-Ribose 5-phosphate + D-Xylulose 5-phosphate <=> Sedoheptulose 7-phosphate + D-Glyceraldehyde 3-phosphate. Sedoheptulose 7-phosphate + D-Glyceraldehyde 3-phosphate <=> D-Ribose 5-phosphate + D-Xylulose 5-phosphate (R01641, EC 2.2.1.1). Catalysed by transketolase: tktA (LP6_0144).
7. Sedoheptulose 7-phosphate + D-Glyceraldehyde 3-phosphate <=> D-Erythrose 4-phosphate + D-Fructose 6-phosphate. Reaction R08575. No gene is listed for this step.
8. D-Erythrose 4-phosphate + D-Xylulose 5-phosphate <=> D-Fructose 6-phosphate + D-Glyceraldehyde 3-phosphate. D-Fructose 6-phosphate + D-Glyceraldehyde 3-phosphate <=> D-Erythrose 4-phosphate + D-Xylulose 5-phosphate (R01067, EC 2.2.1.1). Catalysed by transketolase: tktA.
9. D-Fructose 6-phosphate <=> alpha-D-Glucose 6-phosphate. alpha-D-Glucose 6-phosphate <=> D-Fructose 6-phosphate (R13199, EC 5.3.1.9). Catalysed by glucose-6-phosphate isomerase: gpi (LP6_0743).
10. alpha-D-Glucose 6-phosphate <=> beta-D-Glucose 6-phosphate (R02739, EC 5.3.1.9). Catalysed by glucose-6-phosphate isomerase: gpi.

## Reductive pentose phosphate cycle (Calvin cycle) (module M00165, partly present)
1. CO2 + D-Ribulose 1,5-bisphosphate <=> 3-Phospho-D-glycerate. Reaction R00024. No gene is listed for this step.
2. 3-Phospho-D-glycerate <=> 3-Phospho-D-glyceroyl phosphate. ATP + 3-Phospho-D-glycerate <=> ADP + 3-Phospho-D-glyceroyl phosphate (R01512, EC 2.7.2.3). Catalysed by phosphoglycerate kinase: pgk (LP6_0142).
3. 3-Phospho-D-glyceroyl phosphate <=> D-Glyceraldehyde 3-phosphate. D-Glyceraldehyde 3-phosphate + Orthophosphate + NAD+ <=> 3-Phospho-D-glyceroyl phosphate + NADH + H+ (R01061, EC 1.2.1.12). Catalysed by glyceraldehyde 3-phosphate dehydrogenase (phosphorylating): gap (LP6_0143).
4. D-Glyceraldehyde 3-phosphate <=> Glycerone phosphate (R01015, EC 5.3.1.1). Catalysed by triosephosphate isomerase (TIM): tpiA (LP6_2821).
5. D-Glyceraldehyde 3-phosphate + Glycerone phosphate <=> D-Fructose 1,6-bisphosphate. D-Fructose 1,6-bisphosphate <=> Glycerone phosphate + D-Glyceraldehyde 3-phosphate (R01068, EC 4.1.2.13). Catalysed by fructose-bisphosphate aldolase, class I: alf1 (LP6_0461).
6. D-Fructose 1,6-bisphosphate <=> D-Fructose 6-phosphate. Reaction R00762. No gene is listed for this step.
7. D-Fructose 6-phosphate + D-Glyceraldehyde 3-phosphate <=> D-Erythrose 4-phosphate + D-Xylulose 5-phosphate. Reaction R01067 (tktA), as in step 8 of module M00004.
8. D-Erythrose 4-phosphate + Glycerone phosphate <=> Sedoheptulose 1,7-bisphosphate. Sedoheptulose 1,7-bisphosphate <=> Glycerone phosphate + D-Erythrose 4-phosphate (R01829, EC 4.1.2.13). Catalysed by fructose-bisphosphate aldolase, class I: alf1.
9. From the product of step 7: D-Erythrose 4-phosphate + D-Fructose 6-phosphate <=> Sedoheptulose 7-phosphate + D-Glyceraldehyde 3-phosphate. Reaction R08575. No gene is listed for this step.
10. From the product of step 8: Sedoheptulose 1,7-bisphosphate <=> Sedoheptulose 7-phosphate. Reaction R01845. No gene is listed for this step.
11. Sedoheptulose 7-phosphate + D-Glyceraldehyde 3-phosphate <=> D-Ribose 5-phosphate + D-Xylulose 5-phosphate. Reaction R01641 (tktA), as in step 6 of module M00004.
12. D-Ribose 5-phosphate <=> D-Ribulose 5-phosphate. Reaction R01056 (rpiA), as in step 5 of module M00004.
13. From the product of step 11: D-Xylulose 5-phosphate <=> D-Ribulose 5-phosphate. Reaction R01529 (rpe), as in step 4 of module M00004.
14. D-Ribulose 5-phosphate <=> D-Ribulose 1,5-bisphosphate. Reaction R01523. No gene is listed for this step.

## Further reactions
* Acetyl-CoA <=> Malonyl-CoA. ATP + Acetyl-CoA + HCO3- <=> ADP + Orthophosphate + Malonyl-CoA (R00742, EC 6.4.1.2). Catalysed by acetyl-CoA carboxylase, biotin carboxylase subunit: accC (LP6_0454); acetyl-CoA carboxylase carboxyl transferase subunit alpha: accA (LP6_0775); acetyl-CoA carboxylase carboxyl transferase subunit beta: accD (LP6_1322); acetyl-CoA carboxylase biotin carboxyl carrier protein: accB (LP6_0455).
* 3-Hydroxypropionyl-CoA <=> Propenoyl-CoA. 3-Hydroxypropionyl-CoA <=> Propenoyl-CoA + H2O (R03045, EC 4.2.1.17). Catalysed by 3-hydroxyacyl-CoA dehydrogenase / enoyl-CoA hydratase / 3-hydroxybutyryl-CoA epimerase: yfcX (LP6_1575).
* Propanoyl-CoA <=> (S)-Methylmalonyl-CoA. ATP + Propanoyl-CoA + HCO3- <=> ADP + Orthophosphate + (S)-Methylmalonyl-CoA (R01859, EC 6.4.1.3). Catalysed by propionyl-CoA carboxylase beta subunit: LP6_2254.
* Crotonoyl-CoA <=> (S)-3-Hydroxybutanoyl-CoA. (S)-3-Hydroxybutanoyl-CoA <=> Crotonoyl-CoA + H2O (R03026, EC 4.2.1.17). Catalysed by 3-hydroxyacyl-CoA dehydrogenase / enoyl-CoA hydratase / 3-hydroxybutyryl-CoA epimerase: yfcX.
* (S)-3-Hydroxybutanoyl-CoA <=> Acetoacetyl-CoA. (S)-3-Hydroxybutanoyl-CoA + NAD+ <=> Acetoacetyl-CoA + NADH + H+ (R01975, EC 1.1.1.35). Catalysed by 3-hydroxyacyl-CoA dehydrogenase / enoyl-CoA hydratase / 3-hydroxybutyryl-CoA epimerase: yfcX; 3-hydroxyacyl-CoA dehydrogenase: LP6_1333.
* Acetoacetyl-CoA <=> Acetyl-CoA. 2 Acetyl-CoA <=> CoA + Acetoacetyl-CoA (R00238, EC 2.3.1.16, 2.3.1.9). Catalysed by acetyl-CoA C-acetyltransferase: fadA3 (LP6_1576), atoB (LP6_1803); acetyl-CoA acyltransferase: fadA (LP6_1334).
* 4-Hydroxy-2-oxopentanoate <=> Pyruvate + Acetaldehyde. Acetaldehyde + Pyruvate <=> 4-Hydroxy-2-oxopentanoate (R00750, EC 4.1.3.39). Catalysed by 4-hydroxy 2-oxovalerate aldolase: LP6_2713.
* Acetoacetyl-CoA <=> (R)-3-Hydroxybutanoyl-CoA. (R)-3-Hydroxybutanoyl-CoA + NADP+ <=> Acetoacetyl-CoA + NADPH + H+ (R01977, EC 1.1.1.36). Catalysed by acetoacetyl-CoA reductase: phaB1 (LP6_0551), phaB2 (LP6_0552), phaB (LP6_1042).
* Oxaloacetate + Acetyl-CoA <=> Citrate. Citrate + CoA <=> Acetyl-CoA + H2O + Oxaloacetate (R00351, EC 2.3.3.1, 2.3.3.5). Catalysed by citrate synthase: gltA (LP6_1396); 2-methylcitrate synthase: LP6_1508.
* Isocitrate <=> Oxalosuccinate. Isocitrate + NADP+ <=> Oxalosuccinate + NADPH + H+ (R01899, EC 1.1.1.42). Catalysed by isocitrate dehydrogenase: icd.
* Oxalosuccinate <=> 2-Oxoglutarate. Oxalosuccinate <=> 2-Oxoglutarate + CO2 (R00268, EC 1.1.1.42). Catalysed by isocitrate dehydrogenase: icd.
* 5-Aminopentanoate <=> 5-Oxopentanoate. 5-Aminopentanoate + 2-Oxoglutarate <=> 5-Oxopentanoate + L-Glutamate (R02274, EC 2.6.1.48). Catalysed by 4-aminobutyrate aminotransferase / (S)-3-amino-2-methylpropionate transaminase / 5-aminovalerate transaminase: gabT (LP6_0240).
* 5-Oxopentanoate <=> Glutarate. 5-Oxopentanoate + NAD+ + H2O <=> Glutarate + NADH + H+ (R02401, EC 1.2.1.20). Catalysed by succinate-semialdehyde dehydrogenase / glutarate-semialdehyde dehydrogenase: LP6_1561.
* Glutaryl-CoA <=> Crotonoyl-CoA. Glutaryl-CoA + Electron-transferring flavoprotein <=> Crotonoyl-CoA + Reduced electron-transferring flavoprotein + CO2 (R02488, EC 1.3.8.6). Catalysed by glutaryl-CoA dehydrogenase: gcdH (LP6_2612).
* L-2-Aminoadipate 6-semialdehyde <=> L-2-Aminoadipate (R13037). Catalysed by L-aminoadipate-semialdehyde dehydrogenase: LP6_1332.
* Glycine <=> L-Serine. 5,10-Methylenetetrahydrofolate + Glycine + H2O <=> Tetrahydrofolate + L-Serine (R00945, EC 2.1.2.1). Catalysed by glycine hydroxymethyltransferase: glyA (LP6_0707).
* 2-Phospho-D-glycerate <=> Phosphoenolpyruvate. 2-Phospho-D-glycerate <=> Phosphoenolpyruvate + H2O (R00658, EC 4.2.1.11). Catalysed by enolase 1/2/3: eno (LP6_2017).
* 5-Carboxy-2-pentenoyl-CoA <=> (3S)-3-Hydroxyadipyl-CoA. 5-Carboxy-2-pentenoyl-CoA + H2O <=> (3S)-3-Hydroxyadipyl-CoA (R06942, EC 4.2.1.17). Catalysed by 3-hydroxyacyl-CoA dehydrogenase / enoyl-CoA hydratase / 3-hydroxybutyryl-CoA epimerase: yfcX.
* (3S)-3-Hydroxyadipyl-CoA <=> 3-Oxoadipyl-CoA. (3S)-3-Hydroxyadipyl-CoA + NAD+ <=> 3-Oxoadipyl-CoA + NADH + H+ (R06941, EC 1.1.1.157, 1.1.1.35). Catalysed by 3-hydroxybutyryl-CoA dehydrogenase: fadB (LP6_1923); 3-hydroxyacyl-CoA dehydrogenase / enoyl-CoA hydratase / 3-hydroxybutyryl-CoA epimerase: yfcX.
* 3-Oxoadipyl-CoA <=> Succinyl-CoA. Succinyl-CoA + Acetyl-CoA <=> CoA + 3-Oxoadipyl-CoA (R00829, EC 2.3.1.16). Catalysed by acetyl-CoA acyltransferase: fadA.
* Acetate <=> Acetyl-CoA. ATP + Acetate + CoA <=> AMP + Diphosphate + Acetyl-CoA (R00235, EC 6.2.1.1). Catalysed by acetyl-CoA synthetase: acsA (LP6_0131).
* 10-Formyltetrahydrofolate <=> 5,10-Methenyltetrahydrofolate. 5,10-Methenyltetrahydrofolate + H2O <=> 10-Formyltetrahydrofolate + H+ (R01655, EC 3.5.4.9). Catalysed by methylenetetrahydrofolate dehydrogenase (NADP+) / methenyltetrahydrofolate cyclohydrolase: folD (LP6_1282).
* 5,10-Methenyltetrahydrofolate <=> 5,10-Methylenetetrahydrofolate. 5,10-Methylenetetrahydrofolate + NADP+ <=> 5,10-Methenyltetrahydrofolate + NADPH (R01220, EC 1.5.1.5). Catalysed by methylenetetrahydrofolate dehydrogenase (NADP+) / methenyltetrahydrofolate cyclohydrolase: folD.
* (2R)-3-Sulfolactate <=> 3-Sulfopyruvate. (2R)-3-Sulfolactate + NAD+ <=> 3-Sulfopyruvate + NADH + H+ (R07136, EC 1.1.1.37). Catalysed by malate dehydrogenase: mdh.
* L-Aspartate <=> 4-Phospho-L-aspartate. ATP + L-Aspartate <=> ADP + 4-Phospho-L-aspartate (R00480, EC 2.7.2.4). Catalysed by bifunctional diaminopimelate decarboxylase / aspartate kinase: lysC (LP6_1789).
* 4-Phospho-L-aspartate <=> L-Aspartate 4-semialdehyde. L-Aspartate 4-semialdehyde + Orthophosphate + NADP+ <=> 4-Phospho-L-aspartate + NADPH + H+ (R02291, EC 1.2.1.11). Catalysed by aspartate-semialdehyde dehydrogenase: asd (LP6_2329).
* 3-Oxopropanoate <=> Acetyl-CoA. 3-Oxopropanoate + CoA + NAD+ <=> Acetyl-CoA + CO2 + NADH + H+ (R00705, EC 1.2.1.18, 1.2.1.27). Catalysed by malonate-semialdehyde dehydrogenase (acetylating) / methylmalonate-semialdehyde dehydrogenase: mmsA (LP6_0133).
* 3-Oxopropanoate <=> Acetyl-CoA. 3-Oxopropanoate + CoA + NADP+ <=> Acetyl-CoA + CO2 + NADPH + H+ (R00706, EC 1.2.1.18). Catalysed by malonate-semialdehyde dehydrogenase (acetylating) / methylmalonate-semialdehyde dehydrogenase: mmsA.
* D-Fructose 6-phosphate <=> D-Fructose 1,6-bisphosphate. ATP + D-Fructose 6-phosphate <=> ADP + D-Fructose 1,6-bisphosphate (R00756, EC 2.7.1.11). Catalysed by ATP-dependent phosphofructokinase / diphosphate-dependent phosphofructokinase: pfkA (LP6_1892).
* (S)-Malate <=> Pyruvate + CO2. (S)-Malate + NADP+ <=> Pyruvate + CO2 + NADPH + H+ (R00216, EC 1.1.1.40). Catalysed by malate dehydrogenase (oxaloacetate-decarboxylating)(NADP+): sfcA (LP6_0634).
* Nitric oxide <=> Nitrous oxide. 2 Nitric oxide + 2 Ferrocytochrome c + 2 H+ <=> Nitrous oxide + 2 Ferricytochrome c + H2O (R00294, EC 1.7.2.5). Catalysed by nitric oxide reductase subunit B: LP6_2264.
* Fumarate + Acetoacetate <=> 4-Fumarylacetoacetate. Acetoacetate + Fumarate <=> 4-Fumarylacetoacetate + H2O (R01364, EC 3.7.1.2). Catalysed by fumarylacetoacetate (FAA) hydrolase: LP6_2308.
* Pyruvate <=> Phosphoenolpyruvate. ATP + Pyruvate <=> ADP + Phosphoenolpyruvate (R00200, EC 2.7.1.40). Catalysed by pyruvate kinase: pykA (LP6_0141).
* Pyruvate <=> Acetyl-CoA. Pyruvate + CoA + NAD+ <=> Acetyl-CoA + CO2 + NADH + H+ (R00209, EC 1.2.1.104). Catalysed by pyruvate dehydrogenase E1 component: aceE (LP6_1483); dihydrolipoyl dehydrogenase: lpdA (LP6_1481); pyruvate dehydrogenase E2 component (dihydrolipoyllysine-residue acetyltransferase): aceF (LP6_1482).
* Succinate semialdehyde <=> Succinate. Succinate semialdehyde + NAD+ + H2O <=> Succinate + NADH + H+ (R00713, EC 1.2.1.16). Catalysed by succinate-semialdehyde dehydrogenase / glutarate-semialdehyde dehydrogenase: LP6_1561.
* Succinate semialdehyde <=> Succinate. Succinate semialdehyde + NADP+ + H2O <=> Succinate + NADPH + H+ (R00714, EC 1.2.1.16, 1.2.1.79). Catalysed by succinate-semialdehyde dehydrogenase / glutarate-semialdehyde dehydrogenase: LP6_1561.
* (S)-3-Hydroxybutanoyl-CoA <=> Acetoacetyl-CoA. (S)-3-Hydroxybutanoyl-CoA + NADP+ <=> Acetoacetyl-CoA + NADPH + H+ (R01976, EC 1.1.1.157). Catalysed by 3-hydroxybutyryl-CoA dehydrogenase: fadB.
